A KEGG organism pathway
Organism: Edwardsiella piscicida C07-087 (Prokaryotes > Bacteria > Enterobacteria > Edwardsiella)
The steps and any description are KEGG's general ones. This genome's genes are matched to them by orthology.

[Reactions]
* Daidzin => Daidzein. Daidzin + H2O <=> Daidzein + beta-D-Glucose (R13051, EC 3.2.1.21). Catalysed by beta-glucosidase: ETAC_00100, ETAC_11200, ETAC_13785.
* Genistin => Genistein. Genistin + H2O <=> Genistein + beta-D-Glucose (R13052, EC 3.2.1.21). Catalysed by beta-glucosidase: ETAC_00100, ETAC_11200, ETAC_13785.
* Isoquercitrin => Quercetin. Isoquercitrin + H2O <=> Quercetin + beta-D-Glucose (R13065, EC 3.2.1.21). Catalysed by beta-glucosidase: ETAC_00100, ETAC_11200, ETAC_13785.
* Naringenin 7-O-beta-D-glucoside => Naringenin. Naringenin 7-O-beta-D-glucoside + H2O <=> Naringenin + beta-D-Glucose (R13081, EC 3.2.1.21). Catalysed by beta-glucosidase: ETAC_00100, ETAC_11200, ETAC_13785.

The pathway described above: Degradation of flavonoids - Edwardsiella piscicida C07-087
KEGG pathway etc00946
Class: Metabolism > Biosynthesis of other secondary metabolites
